One subsystem of 163_or_mb1_mdr_rdr_dp_mb2_lib_bz_fix (JorgeAEP/JorgeEspejel_MasterThesis), a genome-scale metabolic model of an organism or community that the file does not name: 11 reactions and 6 genes.
The model file names no subsystems; reactions are grouped by the subsystem or pathway that their identifiers have in BiGG, VMH, KEGG or MetaCyc, so a group may be only a fragment of its pathway.

1. TNT nitroreductase 4 Hydroxylamino 2 6 dinitrotoluene
   H+ + 2 NADPH + 2 4 6 Trinitrotoluene → 4 Hydroxylamino 2 6 dinitrotoluene + H2O + 2 NADP+  (cytosol)
   Genes: PLDIME_00794 or PLDIME_01019 or PLDIME_04318

2. 2 4 6 dinitrotoluene meisenheimer dihydrideTNT derived hydroxylamines condensation
   4 Hydroxylamino 2 6 dinitrotoluene + 2 4 6 trinitrotoluene Meisenheimer dihydride complex → N N bis 3 5 dinitrotolyl amine + H2O + Nitrite  (cytosol)
   Genes: none (spontaneous)

3. N N bis 3 5 dinitrotolyl  amine extrusion pump
   N N bis 3 5 dinitrotolyl amine [cytosol] + H+ [periplasm] → N N bis 3 5 dinitrotolyl amine [extracellular space] + H+ [cytosol]
   Genes: PLDIME_04968 and PLDIME_04969 and PLDIME_04970

4. TNT nitroreductase 4 Hydroxylamino 2 6 dinitrotoluene
   H+ + 2 NADH + 2 4 6 Trinitrotoluene → 4 Hydroxylamino 2 6 dinitrotoluene + H2O + 2 NAD+  (cytosol)
   Genes: PLDIME_04318

5. TNT nitroreductase 2 Hydroxylamino 4 6 dinitrotoluene
   H+ + 2 NADPH + 2 4 6 Trinitrotoluene → 2 Hydroxylamino 4 6 dinitrotoluene + H2O + 2 NADP+  (cytosol)
   Genes: PLDIME_00794 or PLDIME_01019 or PLDIME_04318

6. 2 4 6 dinitrotoluene meisenheimer dihydrideTNT derived hydroxylamines condensation
   2 Hydroxylamino 4 6 dinitrotoluene + 2 4 6 trinitrotoluene Meisenheimer dihydride complex → N 2 methyl 3 5 dinitrophenyl 4 methyl 3 5 dinitroaniline + H2O + Nitrite  (cytosol)
   Genes: none (spontaneous)

7. N  2 methyl 3 5 dinitrophenyl  4 methyl 3 5 dinitroaniline extrusion pump
   N 2 methyl 3 5 dinitrophenyl 4 methyl 3 5 dinitroaniline [cytosol] + H+ [periplasm] → N 2 methyl 3 5 dinitrophenyl 4 methyl 3 5 dinitroaniline [extracellular space] + H+ [cytosol]
   Genes: PLDIME_04968 and PLDIME_04969 and PLDIME_04970

8. TNT nitroreductase 2 Hydroxylamino 4 6 dinitrotoluene
   H+ + 2 NADH + 2 4 6 Trinitrotoluene → 2 Hydroxylamino 4 6 dinitrotoluene + H2O + 2 NAD+  (cytosol)
   Genes: PLDIME_04318

9. TNT nitroreductase Meisenheimer monohydride complex forming
   H+ + NADPH + 2 2 4 6 Trinitrotoluene → NADP+ + 2 2 4 6 Trinitrotoluene Meisenheimer monohydride complex  (cytosol)
   Genes: PLDIME_00794

10. TNT nitroreductase Meisenheimer dihydride complex forming
   H+ + NADPH + 2 2 4 6 Trinitrotoluene Meisenheimer monohydride complex → NADP+ + 2 2 4 6 trinitrotoluene Meisenheimer dihydride complex  (cytosol)
   Genes: PLDIME_00794

11. 2 4 6 trinitrotoluene extrusion pump
   H+ [periplasm] + 2 4 6 Trinitrotoluene [cytosol] → H+ [cytosol] + 2 4 6 Trinitrotoluene [extracellular space]
   Genes: PLDIME_04968 and PLDIME_04969 and PLDIME_04970

Subsystem: Xenobiotic tolerance